# Oxidative phosphorylation - Cutibacterium acnes KCOM 1861 (= ChDC B594)
KEGG pathway cacn00190
Organism: Cutibacterium acnes KCOM 1861 (= ChDC B594) (Prokaryotes > Bacteria > Actinomycetota > Cutibacterium)
Derived from the reference map by orthology, which does not show that the pathway is active here.
Class: Metabolism > Energy metabolism

## Reactions
  Succinate + Quinone => Fumarate + Hydroquinone. Quinone + Succinate <=> Hydroquinone + Fumarate (R02164, EC 1.3.5.1). Catalysed by succinate dehydrogenase flavoprotein subunit: sdhA (RN83_05110), sdhA (RN83_07645); succinate dehydrogenase iron-sulfur subunit: RN83_05115, RN83_07640; succinate dehydrogenase cytochrome b subunit: RN83_05105, RN83_07650.
  Ubiquinone + NADH + H+ => Ubiquinol + NAD+. Ubiquinone + NADH + H+ + 4 H+ <=> Ubiquinol + NAD+ + 4 H+ (R11945, EC 7.1.1.2). Catalysed by NADH-quinone oxidoreductase subunit A: RN83_09965; NADH-quinone oxidoreductase subunit B: RN83_09810, RN83_09960; NADH-quinone oxidoreductase subunit C: RN83_09805, RN83_09955; NADH-quinone oxidoreductase subunit D: RN83_01855, RN83_09950; NADH-quinone oxidoreductase subunit E: RN83_09945; NADH-quinone oxidoreductase subunit F: RN83_09940; NADH-quinone oxidoreductase subunit G: RN83_09935; NADH-quinone oxidoreductase subunit H: RN83_09930; NADH-quinone oxidoreductase subunit I: RN83_09800, RN83_09925; NADH-quinone oxidoreductase subunit J: RN83_09920; NADH-quinone oxidoreductase subunit K: RN83_09915; NADH-quinone oxidoreductase subunit L: RN83_09910; NADH-quinone oxidoreductase subunit M: RN83_09905; NADH-quinone oxidoreductase subunit N: RN83_09900.

## Other genes on the map
  RN83_01215: NADH dehydrogenase [K03885; EC 1.6.5.9]
  RN83_04110: ubiquinol-cytochrome C reductase [K03890; EC 7.1.1.8]
  RN83_04105: ubiquinol-cytochrome c reductase cytochrome b subunit [K03891; EC 7.1.1.8]
  RN83_04115: cystathionine beta-lyase [K03889; EC 7.1.1.8]
  RN83_08265: protoheme IX farnesyltransferase [K02257; EC 2.5.1.141]
  RN83_04070: cytochrome C oxidase subunit IV [K27109; EC 7.1.1.9]
  RN83_04120: cytochrome B [K02276; EC 7.1.1.9]
  RN83_04065: cytochrome C oxidase subunit I [K02274; EC 7.1.1.9]
  RN83_04060: cytochrome B [K02275; EC 7.1.1.9]
  RN83_03765: cytochrome C oxidase subunit I [K02259; EC 1.17.99.9]
  RN83_08255: cytochrome oxidase assembly protein [K02259; EC 1.17.99.9]
  RN83_01325: cytochrome BD ubiquinol oxidase subunit I [K00425; EC 7.1.1.7]
  RN83_01320: cytochrome C oxidase assembly protein [K00426; EC 7.1.1.7]
  RN83_06590: ATP synthase F0F1 subunit alpha [K02111; EC 7.1.2.2, 7.2.2.1]
  RN83_06580: ATP F0F1 synthase subunit beta [K02112; EC 7.1.2.2, 7.2.2.1]
  RN83_06585: ATP synthase F0F1 subunit gamma [K02115]
  RN83_06595: ATP synthase subunit delta [K02113]
  RN83_06575: ATP synthase subunit epsilon [K02114]
  RN83_06610: ATP synthase subunit A [K02108]
  RN83_06600: ATP synthase F0F1 subunit B [K02109]
  RN83_06605: ATP synthase subunit C [K02110]
  RN83_01765: inorganic pyrophosphatase [K01507; EC 3.6.1.1]
  RN83_02190: polyphosphate kinase [K00937; EC 2.7.4.1]
  RN83_06305: polyphosphate kinase [K22468; EC 2.7.4.34]

## Modules complete in this genome
  NADH:quinone oxidoreductase, prokaryotes (M00144)
  Cytochrome bc1 complex respiratory unit (M00151)
  Cytochrome c oxidase, prokaryotes (M00155)
  F-type ATPase, prokaryotes and chloroplasts (M00157)
